Organism: Mus musculus
Category: Metabolite Pathway / Metabolic
Propagated by homology from SMP0041171

Description
A triglyceride (TG, triacylglycerol, TAG, or triacylglyceride) is an ester derived from glycerol and three fatty acids. Triglycerides are the main constituents of body fat in humans and other animals, as well as vegetable fat. They are also present in the blood to enable the bidirectional transference of adipose fat and blood glucose from the liver, and are a major component of human skin oils (Wikipedia). De novo biosynthesis of triglycerides is also known as the phosphatidic acid pathway, and it is mainly associated with the liver and adipose tissue. All membrane-localized enzymes are coloured dark green in the image. First, dihydroxyacetone phosphate (or glycerone phosphate) from glycolysis is used by the cytosolic enzyme glycerol-3-phosphate dehydrogenase [NAD(+)] to synthesize sn-glycerol 3-phosphate. Second, the mitochondrial outer membrane enzyme glycerol-3-phosphate acyltransferase esterifies an acyl-group to the sn-1 position of sn-glycerol 3-phosphate to form 1-acyl-sn-glycerol 3-phosphate (lysophosphatidic acid or LPA). The next three steps are localized to the endoplasmic reticulum membrane. The enzyme 1-acyl-sn-glycerol-3-phosphate acyltransferase converts LPA into phosphatidic acid (1,2-diacyl-sn-glycerol 3-phosphate) by esterifying an acyl-group to the sn-2 position of the glycerol backbone. Next, magnesium-dependent phosphatidate phosphatase catalyzes the conversion of phosphatidic acid into diacylglycerol. Last, the enzyme diacylglycerol O-acyltransferase synthesizes triacylglycerol from diacylglycerol and a fatty acyl-CoA.

Proteins
Diacylglycerol O-acyltransferase 1 (Dgat1, Q9Z2A7); Glycerol-3-phosphate acyltransferase 1, mitochondrial (Gpam, Q61586); Phosphatidate phosphatase LPIN1 (Lpin1, Q91ZP3); 1-acyl-sn-glycerol-3-phosphate acyltransferase beta (Agpat2, Q8K3K7); Glycerol-3-phosphate dehydrogenase [NAD(+)], cytoplasmic (Gpd1, P13707)

Metabolites
Anteisoheptadecanoyl-CoA; Coenzyme A; DG(i-21:0/a-17:0/0:0); Dihydroxyacetone phosphate; Glycerol 3-phosphate; Hydrogen Ion; Isoheneicosanoyl-CoA; Isotetracosanoyl-CoA; LPA(i-21:0/0:0); NAD; NADH; PA(i-21:0/a-17:0); Phosphate; TG(i-21:0/a-17:0/i-24:0); Water

Reactions and transport
1. NADH + Dihydroxyacetone phosphate + Hydrogen Ion => NAD + Glycerol 3-phosphate; enzyme: Glycerol-3-phosphate dehydrogenase [NAD(+)], cytoplasmic (Gpd1)
2. Isoheneicosanoyl-CoA + Glycerol 3-phosphate => Coenzyme A + LPA(i-21:0/0:0); enzyme: Glycerol-3-phosphate acyltransferase 1, mitochondrial (Gpam)
3. Transport: LPA(i-21:0/0:0) [Mitochondrial Outer Membrane] => LPA(i-21:0/0:0) [Endoplasmic Reticulum Membrane]
4. Anteisoheptadecanoyl-CoA + LPA(i-21:0/0:0) => Coenzyme A + PA(i-21:0/a-17:0); enzyme: 1-acyl-sn-glycerol-3-phosphate acyltransferase beta (Agpat2)
5. Water + PA(i-21:0/a-17:0) => DG(i-21:0/a-17:0/0:0) + Phosphate; enzyme: Phosphatidate phosphatase LPIN1 (Lpin1)
6. Isotetracosanoyl-CoA + DG(i-21:0/a-17:0/0:0) => Coenzyme A + TG(i-21:0/a-17:0/i-24:0); enzyme: Diacylglycerol O-acyltransferase 1 (Dgat1)

Linked pathways
Glycolysis via Dihydroxyacetone phosphate

References
PMID 8944226, PMID 3027100, PMID 3755721, PMID 3015943, PMID 11792863, PMID 11138012, PMID 16141072

Pathway: De Novo Triacylglycerol Biosynthesis TG(i-21:0/a-17:0/i-24:0) (SMP0104112, PW105152)